# Metabolic pathways - Mycobacterium novum (part 7 of 8)
KEGG pathway mnm01100
Organism: Mycobacterium novum (Prokaryotes > Bacteria > Actinomycetota > Mycobacterium)
The steps and any description are KEGG's general ones. This genome's genes are matched to them by orthology.
Only part of this genome's gene assignments is listed here.

Further reactions
* dUDP <=> dUMP. ATP + dUMP <=> ADP + dUDP (R02098, EC 2.7.4.9). Catalysed by dTMP kinase: tmk.
* L-Serine <=> L-Cysteine. L-Serine + Hydrogen sulfide <=> L-Cysteine + H2O (R00891, EC 4.2.1.22). Catalysed by cystathionine beta-synthase: MNVM_08140.
* L-Serine <=> 5,10-Methylenetetrahydromethanopterin. L-Serine + 5,6,7,8-Tetrahydromethanopterin <=> 5,10-Methylenetetrahydromethanopterin + Glycine + H2O (R09099, EC 2.1.2.1). Catalysed by glycine hydroxymethyltransferase: glyA1.
* Chitobiose <=> N-Acetyl-D-glucosamine. Chitobiose + H2O <=> 2 N-Acetyl-D-glucosamine (R00022, EC 3.2.1.52). Catalysed by beta-N-acetylhexosaminidase: MNVM_16010.
* Uroporphyrinogen I <=> Coproporphyrinogen I. Uroporphyrinogen I <=> Coproporphyrinogen I + 4 CO2 (R04972, EC 4.1.1.37). Catalysed by uroporphyrinogen decarboxylase: hemE.
* Protoporphyrin <=> Magnesium protoporphyrin. ATP + Protoporphyrin + Magnesium cation + H2O <=> ADP + Orthophosphate + Magnesium protoporphyrin + 2 H+ (R03877, EC 6.6.1.1). Catalysed by magnesium chelatase subunit D: chlD (MNVM_29030); magnesium chelatase subunit I: MNVM_09320.
* Heme <=> Heme O. Heme + H2O + trans,trans-Farnesyl diphosphate <=> Heme O + Diphosphate (R07411, EC 2.5.1.141). Catalysed by heme o synthase: ctaB (MNVM_37870).
* Heme O <=> Heme A. Heme O + H2O + 2 Acceptor <=> Heme A + 2 Reduced acceptor (R07412, EC 1.17.99.9). Catalysed by heme a synthase: MNVM_37920.
* Hydroxyproline <=> L-1-Pyrroline-3-hydroxy-5-carboxylate. Hydroxyproline + NAD+ <=> L-1-Pyrroline-3-hydroxy-5-carboxylate + NADH + H+ (R03291, EC 1.5.1.2). Catalysed by pyrroline-5-carboxylate reductase: proC.
* Hydroxyproline <=> L-1-Pyrroline-3-hydroxy-5-carboxylate. Hydroxyproline + NADP+ <=> L-1-Pyrroline-3-hydroxy-5-carboxylate + NADPH + H+ (R03293, EC 1.5.1.2). Catalysed by pyrroline-5-carboxylate reductase: proC.
* UMP <=> UTP. UTP + H2O <=> UMP + Diphosphate (R00662, EC 3.6.1.9). Catalysed by nucleoside triphosphate diphosphatase: mazG.
* UMP <=> Uracil. UMP + Diphosphate <=> Uracil + 5-Phospho-alpha-D-ribose 1-diphosphate (R00966, EC 2.4.2.9). Catalysed by uracil phosphoribosyltransferase: upp (MNVM_29360); pyrimidine operon attenuation protein / uracil phosphoribosyltransferase: pyrR (MNVM_37330).
* Thiamin diphosphate <=> Thiamin monophosphate. Thiamin diphosphate + H2O <=> Thiamin monophosphate + Orthophosphate (R00615, EC 3.6.1.-). Catalysed by ribosome biogenesis GTPase / thiamine phosphate phosphatase: MNVM_31030.
* Thiamin diphosphate <=> Thiamin triphosphate. Thiamin diphosphate + ADP <=> Thiamin triphosphate + AMP (R11319, EC 2.7.4.3). Catalysed by adenylate kinase: adk.
* Inositol 1-phosphate <=> myo-Inositol. Inositol 1-phosphate + H2O <=> myo-Inositol + Orthophosphate (R01185, EC 3.1.3.25). Catalysed by myo-inositol-1(or 4)-monophosphatase: suhB, impA.
* 1-Phosphatidyl-D-myo-inositol <=> Phosphatidyl-myo-inositol monomannoside. GDP-D-mannose + 1-Phosphatidyl-D-myo-inositol <=> GDP + Phosphatidyl-myo-inositol monomannoside (R12038, EC 2.4.1.345). Catalysed by phosphatidyl-myo-inositol alpha-mannosyltransferase: pimA (MNVM_36570).
* Phosphatidyl-myo-inositol monomannoside <=> Triacylated phosphatidyl-myo-inositol monomannoside. Acyl-CoA + Phosphatidyl-myo-inositol monomannoside <=> CoA + Triacylated phosphatidyl-myo-inositol monomannoside (R12039, EC 2.3.1.265). Catalysed by phosphatidylinositol dimannoside acyltransferase: MNVM_36560.
* Triacylated phosphatidyl-myo-inositol monomannoside <=> Triacylated phosphatidyl-myo-inositol dimannoside. GDP-D-mannose + Triacylated phosphatidyl-myo-inositol monomannoside <=> GDP + Triacylated phosphatidyl-myo-inositol dimannoside (R12041, EC 2.4.1.346). Catalysed by phosphatidyl-myo-inositol dimannoside synthase: pimB (MNVM_01560).
* Phosphatidyl-myo-inositol monomannoside <=> Phosphatidyl-myo-inositol dimannoside. GDP-D-mannose + Phosphatidyl-myo-inositol monomannoside <=> GDP + Phosphatidyl-myo-inositol dimannoside (R12040, EC 2.4.1.346). Catalysed by phosphatidyl-myo-inositol dimannoside synthase: pimB.
* Phosphatidyl-myo-inositol dimannoside <=> Triacylated phosphatidyl-myo-inositol dimannoside. Acyl-CoA + Phosphatidyl-myo-inositol dimannoside <=> CoA + Triacylated phosphatidyl-myo-inositol dimannoside (R12042, EC 2.3.1.265). Catalysed by phosphatidylinositol dimannoside acyltransferase: MNVM_36560.
* Menaquinone <=> Menaquinol. Menaquinone + H+ + NADH <=> Menaquinol + NAD+ (R02964, EC 1.6.5.2). Catalysed by NAD(P)H dehydrogenase (quinone): wrbA (MNVM_16080).
* 2-Polyprenyl-6-methoxy-1,4-benzoquinone <=> 2-Polyprenyl-3-methyl-6-methoxy-1,4-benzoquinone. 2-Polyprenyl-6-methoxy-1,4-benzoquinone + S-Adenosyl-L-methionine <=> 2-Polyprenyl-3-methyl-6-methoxy-1,4-benzoquinone + S-Adenosyl-L-homocysteine (R08774). Catalysed by demethylmenaquinone methyltransferase / 2-methoxy-6-polyprenyl-1,4-benzoquinol methylase: menG.
* L-Homocysteine <=> L-Methionine. S-Methyl-L-methionine + L-Homocysteine <=> 2 L-Methionine (R11063, EC 2.1.1.10). Catalysed by homocysteine S-methyltransferase: mmuM (MNVM_04410).
* meso-2,6-Diaminoheptanedioate <=> UDP-N-acetylmuramoyl-L-alanyl-gamma-D-glutamyl-meso-2,6-diaminopimelate. ATP + UDP-N-acetylmuramoyl-L-alanyl-D-glutamate + meso-2,6-Diaminoheptanedioate <=> ADP + Orthophosphate + UDP-N-acetylmuramoyl-L-alanyl-gamma-D-glutamyl-meso-2,6-diaminopimelate (R02788, EC 6.3.2.13). Catalysed by UDP-N-acetylmuramoyl-L-alanyl-D-glutamate--2,6-diaminopimelate ligase: murE (MNVM_01330).
* UDP-N-acetylmuramoyl-L-alanyl-gamma-D-glutamyl-meso-2,6-diaminopimelate <=> UDP-N-acetylmuramoyl-L-alanyl-D-glutamyl-6-carboxy-L-lysyl-D-alanyl-D-alanine. ATP + UDP-N-acetylmuramoyl-L-alanyl-gamma-D-glutamyl-meso-2,6-diaminopimelate + D-Alanyl-D-alanine <=> ADP + Orthophosphate + UDP-N-acetylmuramoyl-L-alanyl-D-glutamyl-6-carboxy-L-lysyl-D-alanyl-D-alanine (R04617, EC 6.3.2.10). Catalysed by UDP-N-acetylmuramoyl-tripeptide--D-alanyl-D-alanine ligase: murF (MNVM_01320).
* UDP-N-acetylmuramoyl-L-alanyl-D-glutamyl-6-carboxy-L-lysyl-D-alanyl-D-alanine <=> Undecaprenyl-diphospho-N-acetylmuramoyl-L-alanyl-D-glutamyl-meso-2,6-diaminopimeloyl-D-alanyl-D-alanine. UDP-N-acetylmuramoyl-L-alanyl-D-glutamyl-6-carboxy-L-lysyl-D-alanyl-D-alanine + di-trans,poly-cis-Undecaprenyl phosphate <=> UMP + Undecaprenyl-diphospho-N-acetylmuramoyl-L-alanyl-D-glutamyl-meso-2,6-diaminopimeloyl-D-alanyl-D-alanine (R05630, EC 2.7.8.13). Catalysed by phospho-N-acetylmuramoyl-pentapeptide-transferase: mraY (MNVM_01310).
* Undecaprenyl-diphospho-N-acetylmuramoyl-L-alanyl-D-glutamyl-meso-2,6-diaminopimeloyl-D-alanyl-D-alanine <=> Undecaprenyl-diphospho-N-acetylmuramoyl-(N-acetylglucosamine)-L-alanyl-D-glutamyl-meso-2,6-diaminopimeloyl-D-alanyl-D-alanine. Undecaprenyl-diphospho-N-acetylmuramoyl-L-alanyl-D-glutamyl-meso-2,6-diaminopimeloyl-D-alanyl-D-alanine + UDP-N-acetyl-alpha-D-glucosamine <=> Undecaprenyl-diphospho-N-acetylmuramoyl-(N-acetylglucosamine)-L-alanyl-D-glutamyl-meso-2,6-diaminopimeloyl-D-alanyl-D-alanine + UDP (R05032, EC 2.4.1.227). Catalysed by UDP-N-acetylglucosamine--N-acetylmuramyl-(pentapeptide) pyrophosphoryl-undecaprenol N-acetylglucosamine transferase: murG (MNVM_01280).
* UDP-glucose <=> D-Glucose 1-phosphate. UDP-glucose + H2O <=> UMP + D-Glucose 1-phosphate (R00287, EC 3.6.1.9). Catalysed by nucleoside triphosphate diphosphatase: mazG.
* Sucrose <=> D-Glucose + D-Fructose. Sucrose + H2O <=> D-Fructose + D-Glucose (R00801, EC 3.2.1.20). Catalysed by alpha-glucosidase: aglA (MNVM_04550).
* alpha,alpha-Trehalose <=> D-Glucose. alpha,alpha-Trehalose + H2O <=> 2 D-Glucose (R00010, EC 3.2.1.28). Catalysed by alpha,alpha-trehalase: MNVM_03820.
* UDP-glucose <=> alpha,alpha'-Trehalose 6-phosphate. UDP-glucose + alpha-D-Glucose 6-phosphate <=> UDP + alpha,alpha'-Trehalose 6-phosphate (R02737, EC 2.4.1.15). Catalysed by trehalose 6-phosphate synthase: otsA (MNVM_24590).
* alpha,alpha'-Trehalose 6-phosphate <=> alpha,alpha-Trehalose. alpha,alpha'-Trehalose 6-phosphate + H2O <=> alpha,alpha-Trehalose + Orthophosphate (R02778, EC 3.1.3.12). Catalysed by trehalose 6-phosphate phosphatase: otsB (MNVM_28620).
* Cellulose <=> Cellodextrin. Cellulose + H2O <=> Cellulose + Cellodextrin (R11307, EC 3.2.1.4). Catalysed by endoglucanase: celA1 (MNVM_34030).
* Cellodextrin <=> Cellobiose (R11308, EC 3.2.1.4). Catalysed by endoglucanase: celA1.
* D-Glucuronolactone <=> D-Glucarate. D-Glucuronolactone + NAD+ + 2 H2O <=> D-Glucarate + NADH + H+ (R02957, EC 1.2.1.3). Catalysed by aldehyde dehydrogenase (NAD+): MNVM_07210, MNVM_16280, MNVM_17300, MNVM_19240, aldA, MNVM_25610, MNVM_26010, MNVM_26290, MNVM_27090.
* O-Succinyl-L-homoserine <=> 2-Oxobutanoate. O-Succinyl-L-homoserine + H2O <=> 2-Oxobutanoate + Succinate + Ammonia (R00999, EC 2.5.1.48). Catalysed by cystathionine gamma-synthase: metB.
* O-Succinyl-L-homoserine <=> L-Homocysteine. O-Succinyl-L-homoserine + Hydrogen sulfide <=> L-Homocysteine + Succinate (R01288, EC 2.5.1.48, 2.5.1.-). Catalysed by cystathionine gamma-synthase: metB; O-succinylhomoserine sulfhydrylase: metZ (MNVM_14520).
* Indole-3-acetaldehyde <=> Indole-3-acetate. Indole-3-acetaldehyde + NAD+ + H2O <=> Indole-3-acetate + NADH + H+ (R02678, EC 1.2.1.3). Catalysed by aldehyde dehydrogenase (NAD+): MNVM_07210, MNVM_16280, MNVM_17300, MNVM_19240, aldA, MNVM_25610, MNVM_26010, MNVM_26290, MNVM_27090.
* (Indol-3-yl)acetamide <=> Indole-3-acetate. (Indol-3-yl)acetamide + H2O <=> Indole-3-acetate + Ammonia (R03096, EC 3.5.1.4). Catalysed by amidase: amiA2, amiB2, MNVM_34380.
* 3,4-Dihydroxyphenylacetaldehyde <=> 3,4-Dihydroxyphenylacetate. 3,4-Dihydroxyphenylacetaldehyde + NAD+ + H2O <=> 3,4-Dihydroxyphenylacetate + NADH + H+ (R03300, EC 1.2.1.39). Catalysed by phenylacetaldehyde dehydrogenase: MNVM_14090, MNVM_19450, MNVM_19830, MNVM_25690.
* 3-Hydroxyanthranilate <=> Cinnavalininate. 2 3-Hydroxyanthranilate + 4 Oxygen <=> Cinnavalininate + 2 Superoxide + 2 Hydrogen peroxide + 2 H+ (R02670, EC 1.11.1.6). Catalysed by catalase: katA (MNVM_22120), MNVM_30190.
* Nicotinate D-ribonucleotide <=> Nicotinate. Nicotinate D-ribonucleotide + Diphosphate + ADP + Orthophosphate <=> Nicotinate + 5-Phospho-alpha-D-ribose 1-diphosphate + ATP + H2O + H+ (R01724, EC 6.3.4.21). Catalysed by nicotinate phosphoribosyltransferase: pncB1 (MNVM_05190).
* Nicotinate <=> Nicotinamide. Nicotinamide + H2O <=> Nicotinate + Ammonia (R01268, EC 3.5.1.19). Catalysed by nicotinamidase/pyrazinamidase: pncA (MNVM_39560).
* Nicotinate D-ribonucleotide <=> Deamino-NAD+. Deamino-NAD+ + H2O <=> AMP + Nicotinate D-ribonucleotide (R03004, EC 3.6.1.22, 3.6.1.9). Catalysed by NAD+ diphosphatase: nudC (MNVM_31520); nucleoside triphosphate diphosphatase: mazG.
* Nicotinate D-ribonucleoside <=> Nicotinate. Nicotinate D-ribonucleoside + Orthophosphate <=> Nicotinate + alpha-D-Ribose 1-phosphate + H+ (R02295, EC 2.4.2.1). Catalysed by purine-nucleoside phosphorylase: punA.
* NAD+ <=> NADP+. ATP + NAD+ <=> ADP + NADP+ (R00104, EC 2.7.1.23). Catalysed by NAD+ kinase: MNVM_00160, ppnK (MNVM_42010).
* NAD+ <=> Nicotinamide. NAD+ + Histone N6-acetyl-L-lysine + H2O <=> Nicotinamide + Histone-L-lysine + O-Acetyl-ADP-ribose + H+ (R10633, EC 2.3.1.286). Catalysed by NAD-dependent protein deacetylase/lipoamidase: cobB_2 (MNVM_06990).
* NAD+ <=> Nicotinamide. NAD+ + Protein N6-acetyl-L-lysine + H2O <=> Nicotinamide + Protein lysine + O-Acetyl-ADP-ribose + H+ (R10634, EC 2.3.1.286). Catalysed by NAD-dependent protein deacetylase/lipoamidase: cobB_2.
* NAD+ <=> NADP+. NADPH + NAD+ + H+ <=> NADP+ + NADH + H+ (R13176, EC 7.1.1.1). Catalysed by proton-translocating NAD(P)+ transhydrogenase subunit alpha: pntA (MNVM_24910); proton-translocating NAD(P)+ transhydrogenase subunit beta: pntB (MNVM_24920).
* dGDP <=> dGTP. dGTP + Pyruvate <=> dGDP + Phosphoenolpyruvate (R01858, EC 2.7.1.40). Catalysed by pyruvate kinase: pykA.
* dGDP <=> dGMP. ATP + dGMP <=> ADP + dGDP (R02090, EC 2.7.4.8). Catalysed by guanylate kinase: gmk.
* dCDP <=> dCMP. ATP + dCMP <=> ADP + dCDP (R01665, EC 2.7.4.25). Catalysed by CMP/dCMP kinase: cmk.
* Links Enzyme N6-(lipoyl)lysine + 4-Methyl-2-oxopentanoate and [Dihydrolipoyllysine-residue (2-methylpropanoyl)transferase] S-(3-methylbutanoyl)dihydrolipoyllysine. 4-Methyl-2-oxopentanoate + Enzyme N6-(lipoyl)lysine <=> [Dihydrolipoyllysine-residue (2-methylpropanoyl)transferase] S-(3-methylbutanoyl)dihydrolipoyllysine + CO2 (R01702, EC 1.2.4.4). Catalysed by 2-oxoisovalerate dehydrogenase E1 component subunit alpha: bkdA; 2-oxoisovalerate dehydrogenase E1 component subunit beta: pdhB.
* L-Alanine <=> D-Alanine (R00401, EC 5.1.1.1). Catalysed by alanine racemase: alr (MNVM_28280).
* Formate <=> CO2. Formate + NAD+ <=> H+ + CO2 + NADH (R00519, EC 1.17.1.9). Catalysed by formate dehydrogenase major subunit: MNVM_15430, MNVM_15440.
* 4-Guanidinobutanamide <=> 4-Guanidinobutanoate. 4-Guanidinobutanamide + H2O <=> 4-Guanidinobutanoate + Ammonia (R03180, EC 3.5.1.4). Catalysed by amidase: amiA2, amiB2, MNVM_34380.
* Indole <=> L-Tryptophan. L-Serine + Indole <=> L-Tryptophan + H2O (R00674, EC 4.2.1.20). Catalysed by tryptophan synthase alpha chain: trpA; tryptophan synthase beta chain: trpB.
* Pyridoxal phosphate <=> Pyridoxamine phosphate. Pyridoxamine phosphate + H2O + Oxygen <=> Pyridoxal phosphate + Ammonia + Hydrogen peroxide (R00277, EC 1.4.3.5). Catalysed by pyridoxamine 5'-phosphate oxidase: MNVM_01660, pdxH.
* O-Phospho-L-serine <=> L-Cysteine. O-Phospho-L-serine + Hydrogen sulfide <=> L-Cysteine + Orthophosphate (R07274, EC 2.5.1.47). Catalysed by cysteine synthase: MNVM_02190, MNVM_22360.
* Thiamine <=> 5-(2-Hydroxyethyl)-4-methylthiazole + 4-Amino-5-hydroxymethyl-2-methylpyrimidine. Thiamine + H2O <=> 4-Amino-5-hydroxymethyl-2-methylpyrimidine + 5-(2-Hydroxyethyl)-4-methylthiazole + H+ (R02133, EC 3.5.99.2). Catalysed by thiaminase (transcriptional activator TenA): MNVM_33200.
* 4-Amino-5-aminomethyl-2-methylpyrimidine <=> 4-Amino-5-hydroxymethyl-2-methylpyrimidine. 4-Amino-5-aminomethyl-2-methylpyrimidine + H2O <=> 4-Amino-5-hydroxymethyl-2-methylpyrimidine + Ammonia (R09993, EC 3.5.99.2). Catalysed by thiaminase (transcriptional activator TenA): MNVM_33200.
* Androstenedione <=> Androsta-1,4-diene-3,17-dione. Androstenedione + Acceptor <=> Androsta-1,4-diene-3,17-dione + Reduced acceptor (R09884, EC 1.3.99.4). Catalysed by 3-oxosteroid 1-dehydrogenase: MNVM_19110, MNVM_19140, ksdD (MNVM_23930), MNVM_26220.
* Androsta-1,4-diene-3,17-dione <=> 9alpha-Hydroxyandrosta-1,4-diene-3,17-dione. Androsta-1,4-diene-3,17-dione + 2 Reduced ferredoxin + 2 H+ + Oxygen <=> 9alpha-Hydroxyandrosta-1,4-diene-3,17-dione + 2 Oxidized ferredoxin + H2O (R09860, EC 1.14.15.30). Catalysed by 3-ketosteroid 9alpha-monooxygenase subunit A: MNVM_02730, MNVM_19150, kshA (MNVM_24080), MNVM_27170; 3-ketosteroid 9alpha-monooxygenase subunit B: MNVM_19370, hmp (MNVM_23420), MNVM_25620.
* 3-Hydroxy-9,10-secoandrosta-1,3,5(10)-triene-9,17-dione <=> 3,4-Dihydroxy-9,10-secoandrosta-1,3,5(10)-triene-9,17-dione. 3-Hydroxy-9,10-secoandrosta-1,3,5(10)-triene-9,17-dione + Reduced FMN + Oxygen <=> 3,4-Dihydroxy-9,10-secoandrosta-1,3,5(10)-triene-9,17-dione + FMN + H2O (R09819, EC 1.14.14.12). Catalysed by 3-hydroxy-9,10-secoandrosta-1,3,5(10)-triene-9,17-dione monooxygenase: MNVM_19360, MNVM_19680, MNVM_23430, MNVM_37310; 3-hydroxy-9,10-secoandrosta-1,3,5(10)-triene-9,17-dione monooxygenase reductase component: MNVM_19120, MNVM_23450.
* 3,4-Dihydroxy-9,10-secoandrosta-1,3,5(10)-triene-9,17-dione <=> 3-Hydroxy-5,9,17-trioxo-4,5:9,10-disecoandrosta-1(10),2-dien-4-oate. 3,4-Dihydroxy-9,10-secoandrosta-1,3,5(10)-triene-9,17-dione + Oxygen <=> 3-Hydroxy-5,9,17-trioxo-4,5:9,10-disecoandrosta-1(10),2-dien-4-oate (R04597, EC 1.13.11.25). Catalysed by 3,4-dihydroxy-9,10-secoandrosta-1,3,5(10)-triene-9,17-dione 4,5-dioxygenase: MNVM_19350, hsaC (MNVM_23440).
* 3-[(3aS,4S,7aS)-7a-Methyl-1,5-dioxo-octahydro-1H-inden-4-yl]propanoate <=> 3-[(3aS,4S,7aS)-7a-Methyl-1,5-dioxo-octahydro-1H-inden-4-yl]propanoyl-CoA. ATP + 3-[(3aS,4S,7aS)-7a-Methyl-1,5-dioxo-octahydro-1H-inden-4-yl]propanoate + CoA <=> AMP + Diphosphate + 3-[(3aS,4S,7aS)-7a-Methyl-1,5-dioxo-octahydro-1H-inden-4-yl]propanoyl-CoA (R10769, EC 6.2.1.41). Catalysed by HIP---CoA ligase: fadD3 (MNVM_23560), MNVM_26540.
* Androstenedione <=> 5alpha-Androstane-3,17-dione. 5alpha-Androstane-3,17-dione + NADP+ <=> Androstenedione + NADPH + H+ (R10242, EC 1.3.1.22). Catalysed by 3-oxo-5-alpha-steroid 4-dehydrogenase 1: MNVM_29240.
* Thymine <=> Thymidine. Thymidine + Orthophosphate <=> Thymine + 2-Deoxy-D-ribose 1-phosphate (R01570, EC 2.4.2.4). Catalysed by thymidine phosphorylase: deoA (MNVM_29300).
* dTTP <=> dTMP. dTTP + H2O <=> dTMP + Diphosphate (R11323, EC 3.6.1.9). Catalysed by nucleoside triphosphate diphosphatase: mazG.
* 7,8-Diaminononanoate <=> 8-Amino-7-(carboxyamino)nonanoate. 7,8-Diaminononanoate + CO2 <=> 8-Amino-7-(carboxyamino)nonanoate (R12933, EC 6.3.3.3). Catalysed by dethiobiotin synthetase: bioD.
* 3-Hydroxypimeloyl-CoA <=> 3-Oxopimeloyl-CoA. 3-Hydroxypimeloyl-CoA + NAD+ <=> 3-Oxopimeloyl-CoA + NADH + H+ (R05305, EC 1.1.1.35). Catalysed by 3-hydroxyacyl-CoA dehydrogenase / enoyl-CoA hydratase / 3-hydroxybutyryl-CoA epimerase: fadB_1.
* 3-Oxopimeloyl-CoA <=> Glutaryl-CoA. 3-Oxopimeloyl-CoA + CoA <=> Glutaryl-CoA + Acetyl-CoA (R05586, EC 2.3.1.16). Catalysed by acetyl-CoA acyltransferase: fadA6, MNVM_23830, MNVM_07170, MNVM_10780, MNVM_26790, MNVM_35010.
* Biotin <=> Biotinyl-5'-AMP. ATP + Biotin <=> Diphosphate + Biotinyl-5'-AMP (R01074, EC 6.3.4.15). Catalysed by BirA family transcriptional regulator, biotin operon repressor / biotin---[acetyl-CoA-carboxylase] ligase: MNVM_30340.
* Biotinyl-5'-AMP <=> Holo-[carboxylase]. Biotinyl-5'-AMP + Apo-[carboxylase] <=> AMP + Holo-[carboxylase] (R05145, EC 6.3.4.15). Catalysed by BirA family transcriptional regulator, biotin operon repressor / biotin---[acetyl-CoA-carboxylase] ligase: MNVM_30340.
* Urea <=> Urea-1-carboxylate. ATP + Urea + HCO3- <=> ADP + Orthophosphate + Urea-1-carboxylate (R00774, EC 6.3.4.6). Catalysed by urea/guanidine carboxylase: MNVM_33870.
* Urea <=> HCO3-. Urea + 2 H2O <=> HCO3- + 2 Ammonia (R13420, EC 3.5.1.5). Catalysed by urease subunit alpha: ureC (MNVM_15490); urease subunit gamma: MNVM_15470; urease subunit gamma/beta: MNVM_15480.
* HCO3- <=> CO2. HCO3- + H+ <=> CO2 + H2O (R10092, EC 4.2.1.1). Catalysed by carbonic anhydrase: mtcA1 (MNVM_05800), cynT (MNVM_23170).
* ADP-glucose <=> alpha-Maltose 1-phosphate. ADP-glucose + D-Glucose 1-phosphate <=> ADP + alpha-Maltose 1-phosphate (R11530, EC 2.4.1.342). Catalysed by alpha-maltose-1-phosphate synthase: glgA (MNVM_06460).
* alpha-Maltose 1-phosphate <=> Amylose. alpha-Maltose 1-phosphate + Amylose(n) <=> Orthophosphate + Amylose(n+2) (R09994, EC 2.4.99.16). Catalysed by starch synthase (maltosyl-transferring): glgE_1 (MNVM_05270), glgE_2 (MNVM_23330).
* Starch <=> Dextrin. Starch <=> Dextrin + Maltose (R02112, EC 3.2.1.1). Catalysed by maltose alpha-D-glucosyltransferase / alpha-amylase: treS (MNVM_23360).
* Maltodextrin <=> Maltose. Maltodextrin + H2O <=> Maltose (R11262, EC 3.2.1.1). Catalysed by maltose alpha-D-glucosyltransferase / alpha-amylase: treS.
* Maltose <=> D-Glucose. Maltose + H2O <=> 2 D-Glucose (R00028, EC 3.2.1.20). Catalysed by alpha-glucosidase: aglA.
* Maltose <=> alpha,alpha-Trehalose (R01557, EC 5.4.99.16). Catalysed by maltose alpha-D-glucosyltransferase / alpha-amylase: treS.
* Maltose <=> D-Glucose. Amylose + n D-Glucose <=> n Maltose (R05196, EC 2.4.1.25). Catalysed by 4-alpha-glucanotransferase: malQ.
* Maltose <=> alpha-Maltose 1-phosphate. ATP + Maltose <=> ADP + alpha-Maltose 1-phosphate (R09945, EC 2.7.1.175). Catalysed by maltokinase: mak (MNVM_23350).
* 4a-Hydroxytetrahydrobiopterin <=> Dihydrobiopterin. 4a-Hydroxytetrahydrobiopterin <=> Dihydrobiopterin + H2O (R04734, EC 4.2.1.96). Catalysed by 4a-hydroxytetrahydrobiopterin dehydratase: MNVM_06880.
* Tetrahydrobiopterin <=> 7,8-Dihydrobiopterin. Tetrahydrobiopterin + NADP+ <=> 7,8-Dihydrobiopterin + NADPH + H+ (R11765, EC 1.5.1.3). Catalysed by dihydrofolate reductase: folA.
* Trehalose dimycolate <=> Mycolic acid. Trehalose dimycolate + H2O <=> Mycolic acid + Trehalose monomycolate (R13279). Catalysed by trehalose dimycolate hydrolase: cut3 (MNVM_27970).
* Ectoine <=> 5-Hydroxyectoine. Ectoine + 2-Oxoglutarate + Oxygen <=> 5-Hydroxyectoine + Succinate + CO2 (R08050, EC 1.14.11.55). Catalysed by ectoine hydroxylase: ectD (MNVM_33490).
* Sphinganine 1-phosphate <=> Ethanolamine phosphate. Sphinganine 1-phosphate <=> Ethanolamine phosphate + Hexadecanal (R02464, EC 4.1.2.27). Catalysed by sphinganine-1-phosphate aldolase: MNVM_03430.
* Sphinganine <=> Dihydroceramide. Dihydroceramide + H2O <=> Fatty acid + Sphinganine (R06518, EC 3.5.1.23). Catalysed by neutral ceramidase: MNVM_40560.
* Phytosphingosine <=> Phytoceramide. Phytoceramide + H2O <=> Fatty acid + Phytosphingosine (R06528, EC 3.5.1.23). Catalysed by neutral ceramidase: MNVM_40560.
* Reduced FMN <=> Dimethylbenzimidazole. Reduced FMN + Oxygen <=> Dimethylbenzimidazole + D-Erythrose 4-phosphate + H2O (R09083, EC 1.13.11.79). Catalysed by 5,6-dimethylbenzimidazole synthase: MNVM_15180.
* S-(Hydroxymethyl)glutathione <=> S-Formylglutathione. S-(Hydroxymethyl)glutathione + NAD+ <=> S-Formylglutathione + NADH + H+ (R06983, EC 1.1.1.284). Catalysed by S-(hydroxymethyl)glutathione dehydrogenase / alcohol dehydrogenase: MNVM_16730, adhB.
* Molybdoenzyme molybdenum cofactor <=> Guanylyl molybdenum cofactor. Molybdoenzyme molybdenum cofactor + GTP <=> Guanylyl molybdenum cofactor + Diphosphate (R11581, EC 2.7.7.77). Catalysed by molybdenum cofactor guanylyltransferase: mobA (MNVM_04360).
* Dopamine <=> 3-Methoxytyramine. S-Adenosyl-L-methionine + Dopamine <=> S-Adenosyl-L-homocysteine + 3-Methoxytyramine (R04301, EC 2.1.1.6). Catalysed by catechol O-methyltransferase: MNVM_00030, MNVM_41940.
* Homovanillate <=> 3,4-Dihydroxyphenylacetate. S-Adenosyl-L-methionine + 3,4-Dihydroxyphenylacetate <=> S-Adenosyl-L-homocysteine + Homovanillate (R03304, EC 2.1.1.6). Catalysed by catechol O-methyltransferase: MNVM_00030, MNVM_41940.
* 5-Oxoproline <=> L-Glutamate. ATP + 5-Oxoproline + 2 H2O <=> ADP + Orthophosphate + L-Glutamate (R00251, EC 3.5.2.9). Catalysed by 5-oxoprolinase (ATP-hydrolysing): oplA (MNVM_15710).
* Propanoate <=> Propanoyl-CoA. ATP + Propanoate + CoA <=> AMP + Diphosphate + Propanoyl-CoA (R00925, EC 6.2.1.1). Catalysed by acetyl-CoA synthetase: acsA.
* Propanoate <=> Propanoyl phosphate. ATP + Propanoate <=> ADP + Propanoyl phosphate (R01353, EC 2.7.2.1). Catalysed by acetate kinase: ackA.
* D-Tagatose 6-phosphate <=> D-Tagatose 1,6-bisphosphate. D-Tagatose 6-phosphate + ATP <=> D-Tagatose 1,6-bisphosphate + ADP (R03236, EC 2.7.1.11). Catalysed by ATP-dependent phosphofructokinase / diphosphate-dependent phosphofructokinase: MNVM_11850, pfkA.
* myo-Inositol 4-phosphate <=> myo-Inositol. myo-Inositol 4-phosphate + H2O <=> myo-Inositol + Orthophosphate (R01186, EC 3.1.3.25). Catalysed by myo-inositol-1(or 4)-monophosphatase: suhB, impA.
* 4-Aminobutyraldehyde <=> 4-Aminobutanoate. 4-Aminobutyraldehyde + NADP+ + H2O <=> 4-Aminobutanoate + NADPH + H+ (R01986, EC 1.2.1.3). Catalysed by aldehyde dehydrogenase (NAD+): MNVM_07210, MNVM_16280, MNVM_17300, MNVM_19240, aldA, MNVM_25610, MNVM_26010, MNVM_26290, MNVM_27090.
* 4-Aminobutyraldehyde <=> 4-Aminobutanoate. 4-Aminobutyraldehyde + NAD+ + H2O <=> 4-Aminobutanoate + NADH + H+ (R02549, EC 1.2.1.3). Catalysed by aldehyde dehydrogenase (NAD+): MNVM_07210, MNVM_16280, MNVM_17300, MNVM_19240, aldA, MNVM_25610, MNVM_26010, MNVM_26290, MNVM_27090.
* L-Adrenaline <=> L-Metanephrine. S-Adenosyl-L-methionine + L-Adrenaline <=> S-Adenosyl-L-homocysteine + L-Metanephrine (R02920, EC 2.1.1.6). Catalysed by catechol O-methyltransferase: MNVM_00030, MNVM_41940.
* 3,4-Dihydroxymandelaldehyde <=> 3,4-Dihydroxyphenylethyleneglycol. 3,4-Dihydroxyphenylethyleneglycol + NAD+ <=> 3,4-Dihydroxymandelaldehyde + NADH + H+ (R04880, EC 1.1.1.1). Catalysed by alcohol dehydrogenase: MNVM_36590; S-(hydroxymethyl)glutathione dehydrogenase / alcohol dehydrogenase: MNVM_16730, adhB; alcohol dehydrogenase, propanol-preferring: adhA.
* 3,4-Dihydroxyphenylethyleneglycol <=> 3-Methoxy-4-hydroxyphenylethyleneglycol. S-Adenosyl-L-methionine + 3,4-Dihydroxyphenylethyleneglycol <=> S-Adenosyl-L-homocysteine + 3-Methoxy-4-hydroxyphenylethyleneglycol (R04881, EC 2.1.1.6). Catalysed by catechol O-methyltransferase: MNVM_00030, MNVM_41940.
* 3,4-Dihydroxymandelate <=> 3-Methoxy-4-hydroxymandelate. S-Adenosyl-L-methionine + 3,4-Dihydroxymandelate <=> S-Adenosyl-L-homocysteine + 3-Methoxy-4-hydroxymandelate (R04887, EC 2.1.1.6). Catalysed by catechol O-methyltransferase: MNVM_00030, MNVM_41940.
* L-Noradrenaline <=> L-Normetanephrine. S-Adenosyl-L-methionine + L-Noradrenaline <=> S-Adenosyl-L-homocysteine + L-Normetanephrine (R02534, EC 2.1.1.6). Catalysed by catechol O-methyltransferase: MNVM_00030, MNVM_41940.
* Creatinine <=> N-Methylhydantoin. Creatinine + H2O <=> N-Methylhydantoin + Ammonia (R02922, EC 3.5.4.21). Catalysed by cytosine/creatinine deaminase: MNVM_21670.
* 3'-Phosphoadenylyl sulfate <=> Adenylyl sulfate. 3'-Phosphoadenylyl sulfate + H2O <=> Adenylyl sulfate + Orthophosphate (R00508, EC 3.1.3.7). Catalysed by 3'(2'), 5'-bisphosphate nucleotidase: cysQ (MNVM_00980), MNVM_05770; bifunctional oligoribonuclease and PAP phosphatase NrnA: MNVM_34860.
* UDP-L-arabinose <=> UDP-L-arabinofuranose (R09009, EC 5.4.99.9). Catalysed by UDP-galactopyranose mutase: glf.
* sn-Glycerol 3-phosphate <=> Glycerol. sn-Glycerol 3-phosphate + H2O <=> Glycerol + Orthophosphate (R00841, EC 3.1.3.21). Catalysed by glycerol-1-phosphatase: MNVM_00190, MNVM_42050.
* sn-Glycerol 3-phosphate <=> Glycerone phosphate. sn-Glycerol 3-phosphate + NAD+ <=> Glycerone phosphate + NADH + H+ (R00842, EC 1.1.1.94). Catalysed by glycerol-3-phosphate dehydrogenase (NAD(P)+): gpsA2 (MNVM_12630), gpsA (MNVM_33650).
* sn-Glycerol 3-phosphate <=> Glycerone phosphate. sn-Glycerol 3-phosphate + NADP+ <=> Glycerone phosphate + NADPH + H+ (R00844, EC 1.1.1.94). Catalysed by glycerol-3-phosphate dehydrogenase (NAD(P)+): gpsA2, gpsA.
* sn-Glycerol 3-phosphate <=> Glycerol. ATP + Glycerol <=> ADP + sn-Glycerol 3-phosphate (R00847, EC 2.7.1.30). Catalysed by glycerol kinase: glpK (MNVM_22220).
* sn-Glycerol 3-phosphate <=> Glycerone phosphate. sn-Glycerol 3-phosphate + FAD <=> Glycerone phosphate + FADH2 (R00848, EC 1.1.5.3). Catalysed by glycerol-3-phosphate dehydrogenase: glpD1 (MNVM_02440), glpD2 (MNVM_29440).
* Acylglycerone phosphate <=> O-Alkylglycerone phosphate. Acylglycerone phosphate + Long-chain alcohol <=> O-Alkylglycerone phosphate + Long-chain acid anion (R04311, EC 2.5.1.26). Catalysed by alkyldihydroxyacetonephosphate synthase: MNVM_02460.
* 1,2-Diacyl-sn-glycerol <=> Phosphatidate. ATP + 1,2-Diacyl-sn-glycerol <=> ADP + Phosphatidate (R02240, EC 2.7.1.107). Catalysed by diacylglycerol kinase (ATP): MNVM_02470.
* N-Acetyl-D-glucosamine 6-phosphate <=> D-Glucosamine 6-phosphate. N-Acetyl-D-glucosamine 6-phosphate + H2O <=> D-Glucosamine 6-phosphate + Acetate (R02059, EC 3.5.1.25). Catalysed by N-acetylglucosamine-6-phosphate deacetylase: nagA (MNVM_29160).
* CDP-diacylglycerol <=> Phosphatidylglycerophosphate. CDP-diacylglycerol + sn-Glycerol 3-phosphate <=> CMP + Phosphatidylglycerophosphate (R01801, EC 2.7.8.5). Catalysed by CDP-diacylglycerol---glycerol-3-phosphate 3-phosphatidyltransferase: pgsA3 (MNVM_35520), pgsA (MNVM_36550).
* CDP-diacylglycerol + Phosphatidylglycerol <=> Cardiolipin. Phosphatidylglycerol + CDP-diacylglycerol <=> Cardiolipin + CMP (R02030, EC 2.7.8.41). Catalysed by cardiolipin synthase (CMP-forming): MNVM_41360.
* D-Glucose 6-phosphate <=> D-Glucose. ATP + D-Glucose <=> ADP + D-Glucose 6-phosphate (R00299, EC 2.7.1.2). Catalysed by glucokinase: MNVM_11600.
